A KEGG organism pathway
Organism: Phaeobacter sp. LSS9 (Prokaryotes > Bacteria > Alphaproteobacteria > Phaeobacter)
The steps and any description are KEGG's general ones. This genome's genes are matched to them by orthology.

## Reaction sequence 1
1. L-Aspartate => Iminoaspartate. L-Aspartate + Oxygen <=> Iminoaspartate + Hydrogen peroxide (R00481, EC 1.4.3.16). Catalysed by L-aspartate oxidase: D1820_08600. Alternatively: L-Aspartate + NAD+ <=> Iminoaspartate + NADH + H+ (R07410, EC 1.4.1.21). Catalysed by aspartate dehydrogenase: D1820_18860. Alternatively: L-Aspartate + NADP+ <=> Iminoaspartate + NADPH + H+ (R07407, EC 1.4.1.21). Catalysed by aspartate dehydrogenase: D1820_18860.
2. Iminoaspartate => Quinolinate. Quinolinate + 2 H2O + Orthophosphate <=> Iminoaspartate + Glycerone phosphate (R04292, EC 2.5.1.72). Catalysed by quinolinate synthase: nadA (D1820_08595).
3. Quinolinate => Nicotinate D-ribonucleotide. Nicotinate D-ribonucleotide + Diphosphate + CO2 <=> Quinolinate + 5-Phospho-alpha-D-ribose 1-diphosphate (R03348, EC 2.4.2.19). Catalysed by nicotinate-nucleotide pyrophosphorylase (carboxylating): nadC (D1820_08605).
4. Nicotinate D-ribonucleotide <=> Deamino-NAD+. ATP + Nicotinate D-ribonucleotide <=> Diphosphate + Deamino-NAD+ (R03005, EC 2.7.7.18). Catalysed by nicotinate-nucleotide adenylyltransferase: D1820_07835.
5. Deamino-NAD+ => NAD+. ATP + Deamino-NAD+ + Ammonia <=> AMP + Diphosphate + NAD+ (R00189, EC 6.3.1.5). Catalysed by NAD+ synthase: D1820_07930.

## Further reactions
* Maleic acid <=> Fumarate (R01087, EC 5.2.1.1). Catalysed by maleate isomerase: D1820_06035.
* Succinate semialdehyde => Succinate. Succinate semialdehyde + NAD+ + H2O <=> Succinate + NADH + H+ (R00713, EC 1.2.1.16). Catalysed by succinate-semialdehyde dehydrogenase / glutarate-semialdehyde dehydrogenase: D1820_09510, D1820_18155, D1820_18810.
* Succinate semialdehyde => Succinate. Succinate semialdehyde + NADP+ + H2O <=> Succinate + NADPH + H+ (R00714, EC 1.2.1.16, 1.2.1.79). Catalysed by succinate-semialdehyde dehydrogenase / glutarate-semialdehyde dehydrogenase: D1820_09510, D1820_18155, D1820_18810.
* Nicotinate D-ribonucleotide <=> Nicotinate. Nicotinate D-ribonucleotide + Diphosphate + ADP + Orthophosphate <=> Nicotinate + 5-Phospho-alpha-D-ribose 1-diphosphate + ATP + H2O + H+ (R01724, EC 6.3.4.21). Catalysed by nicotinate phosphoribosyltransferase: pncB (D1820_13455).
* Nicotinate D-ribonucleotide => Nicotinate D-ribonucleoside. Nicotinate D-ribonucleotide + H2O <=> Nicotinate D-ribonucleoside + Orthophosphate (R03346, EC 3.1.3.5). Catalysed by 5'/3'-nucleotidase: surE (D1820_01140); 5'-nucleotidase / UDP-sugar diphosphatase: D1820_02115.
* Nicotinate D-ribonucleoside <=> Nicotinate. Nicotinate D-ribonucleoside + Orthophosphate <=> Nicotinate + alpha-D-Ribose 1-phosphate + H+ (R02295, EC 2.4.2.1). Catalysed by purine-nucleoside phosphorylase: deoD (D1820_14770).
* Deamino-NAD+ => Nicotinate D-ribonucleotide. Deamino-NAD+ + H2O <=> AMP + Nicotinate D-ribonucleotide (R03004, EC 3.6.1.22, 3.6.1.9). Catalysed by NAD+ diphosphatase: D1820_09795; nucleoside triphosphate diphosphatase: D1820_05400.
* Nicotinamide => Nicotinate. Nicotinamide + H2O <=> Nicotinate + Ammonia (R01268, EC 3.5.1.19). Catalysed by nicotinamidase/pyrazinamidase: D1820_13445.
* NAD+ => Nicotinamide D-ribonucleotide. NAD+ + H2O <=> AMP + Nicotinamide D-ribonucleotide (R00103, EC 3.6.1.22, 3.6.1.9). Catalysed by NAD+ diphosphatase: D1820_09795; nucleoside triphosphate diphosphatase: D1820_05400.
* Nicotinamide D-ribonucleotide <=> NAD+. ATP + Nicotinamide D-ribonucleotide <=> Diphosphate + NAD+ (R00137, EC 2.7.7.18). Catalysed by nicotinate-nucleotide adenylyltransferase: D1820_07835.
* NAD+ => NADP+. ATP + NAD+ <=> ADP + NADP+ (R00104, EC 2.7.1.23). Catalysed by NAD+ kinase: D1820_01970.
* NAD+ <=> NADP+. NADPH + NAD+ <=> NADP+ + NADH (R00112, EC 1.6.1.1). Catalysed by NAD(P) transhydrogenase: D1820_13720.
* NAD+ <=> NADP+. NADPH + NAD+ + H+ <=> NADP+ + NADH + H+ (R13176, EC 7.1.1.1). Catalysed by proton-translocating NAD(P)+ transhydrogenase subunit alpha: D1820_00775; proton-translocating NAD(P)+ transhydrogenase subunit beta: D1820_00780.
* Nicotinamide D-ribonucleotide => Nicotinate D-ribonucleotide. Nicotinamide D-ribonucleotide + H2O <=> Nicotinate D-ribonucleotide + Ammonia (R02322, EC 3.5.1.42). Catalysed by nicotinamide-nucleotide amidase: D1820_03355.
* Nicotinamide D-ribonucleotide => Nicotinamide-beta-riboside. Nicotinamide D-ribonucleotide + H2O <=> Nicotinamide-beta-riboside + Orthophosphate (R02323, EC 3.1.3.5). Catalysed by 5'/3'-nucleotidase: surE; 5'-nucleotidase / UDP-sugar diphosphatase: D1820_02115.
* Nicotinamide-beta-riboside <=> Nicotinamide. Nicotinamide-beta-riboside + Orthophosphate <=> Nicotinamide + alpha-D-Ribose 1-phosphate (R02294, EC 2.4.2.1). Catalysed by purine-nucleoside phosphorylase: deoD.

## Compounds on the reference map, across all species
NAD+; NADP+; Pyruvate; Succinate; L-Aspartate; Glycerone phosphate; Fumarate; Nicotinamide; Propanoate; Succinate semialdehyde; Nicotinate; 4-Aminobutanoate; Nicotinamide D-ribonucleotide; Nicotine; Deamino-NAD+; 2,3-Dimethylmaleate; 6-Hydroxynicotinate; (S)-6-Hydroxynicotine; 2,5-Dihydroxypyridine; Nicotinate D-ribonucleotide; 6-Hydroxypseudooxynicotine; Maleic acid; Maleamate; Methylitaconate; 1-Methylnicotinamide; 2-Methyleneglutarate; (R)-6-Hydroxynicotine; 2,6-Dihydroxypyridine; Nicotinamide-beta-riboside; 2,3,6-Trihydroxypyridine; (2R,3S)-2,3-Dimethylmalate; Quinolinate; 6-Oxo-1,4,5,6-tetrahydronicotinate; Nicotinurate; Iminoaspartate; Nicotinate D-ribonucleoside; N1-Methyl-2-pyridone-5-carboxamide; N1-Methyl-4-pyridone-5-carboxamide; 1-Methylpyrrolinium; 2,6-Dihydroxynicotinate; 2,6-Dihydroxypseudooxynicotine; 4-Methylaminobutyrate; 2,6-Dihydroxy-N-methylmyosmine; Blue pigment; 2-Formylglutarate; (R)-Nicotine; (S)-2-(Hydroxymethyl)glutarate; N-Formylmaleamic acid; 4-Oxo-1-(3-pyridyl)-1-butanone; 3-Succinoylpyridine; 6-Hydroxy-3-succinoylpyridine; Pseudooxynicotine; 3,3'-Bipyridine-2,2',5,5',6,6'-hexol; 5-(N-Methyl-4,5-dihydro-1H-pyrrol-2-yl)pyridin-2-ol; N-Methylmyosmine

Name of this pathway: Nicotinate and nicotinamide metabolism - Phaeobacter sp. LSS9
KEGG pathway phq00760
Class: Metabolism > Metabolism of cofactors and vitamins

## Modules complete in this genome
* NAD biosynthesis, aspartate => quinolinate => NAD (M00115)

## Related pathways
* Citrate cycle (TCA cycle); Alanine, aspartate and glutamate metabolism; Tryptophan metabolism; Pyruvate metabolism; C5-Branched dibasic acid metabolism
